A KEGG organism pathway
Organism: Streptomyces noursei NK660 (Prokaryotes > Bacteria > Actinomycetota > Streptomyces)
The steps and any description are KEGG's general ones. This genome's genes are matched to them by orthology.

## Reactions
* UDP-glucose => UDP-glucuronate. UDP-glucose + H2O + 2 NAD+ <=> UDP-glucuronate + 2 NADH + 2 H+ (R00286, EC 1.1.1.22). Catalysed by UDPglucose 6-dehydrogenase: DC74_431, DC74_3494.
* L-Galactose => L-Galactono-1,4-lactone. L-Galactose + NAD+ <=> L-Galactono-1,4-lactone + NADH + H+ (R07675, EC 1.1.1.122). Catalysed by D-threo-aldose 1-dehydrogenase: DC74_2136.
* D-Glucuronolactone <=> D-Glucarate. D-Glucuronolactone + NAD+ + 2 H2O <=> D-Glucarate + NADH + H+ (R02957, EC 1.2.1.3). Catalysed by aldehyde dehydrogenase (NAD+): DC74_5090, DC74_4549, DC74_2194, DC74_2802.
* D-Glucarate <=> 5-Dehydro-4-deoxy-D-glucarate. D-Glucarate <=> 5-Dehydro-4-deoxy-D-glucarate + H2O (R02752, EC 4.2.1.40). Catalysed by glucarate dehydratase: DC74_3074.
* 5-Dehydro-4-deoxy-D-glucarate <=> 2,5-Dioxopentanoate. 5-Dehydro-4-deoxy-D-glucarate <=> 2,5-Dioxopentanoate + H2O + CO2 (R02279, EC 4.2.1.41). Catalysed by 5-dehydro-4-deoxyglucarate dehydratase: DC74_2380.
* 2,5-Dioxopentanoate <=> 2-Oxoglutarate. 2,5-Dioxopentanoate + NADP+ + H2O <=> 2-Oxoglutarate + NADPH + H+ (R00264, EC 1.2.1.3). Catalysed by aldehyde dehydrogenase (NAD+): DC74_5090, DC74_4549, DC74_2194, DC74_2802.
* D-Glucarate <=> 2-Dehydro-3-deoxy-D-glucarate. D-Glucarate <=> 2-Dehydro-3-deoxy-D-glucarate + H2O (R08056, EC 4.2.1.40). Catalysed by glucarate dehydratase: DC74_3074.
* D-Galacturonate => D-Galactaro-1,5-lactone. D-Galacturonate + NAD+ <=> D-Galactaro-1,5-lactone + NADH + H+ (R10841, EC 1.1.1.203). Catalysed by uronate dehydrogenase: DC74_2381.

This pathway is Ascorbate and aldarate metabolism - Streptomyces noursei NK660.
KEGG pathway salu00053
Class: Metabolism > Carbohydrate metabolism
